# Selenium Metabolism (SMP0463275)

Organism: Bacteroides xylanisolvens SD CC 2a
Category: Metabolite Pathway / Metabolic
Propagated by homology from SMP0001908

## Summary
The selenium metabolism begins with the introduction of selenate and selenite to the cytosol through a sulphate permease system. Once in the cell, selenate can be reduced to selenite through nitrate reductases A and Z. Selenite then interacts with glutathione and 2 hydrogen ions resulting in the release of 2 water molecules, a hydroxide molecule, a glutathione disulfide and a selenodiglutathione. The latter compound then reacts with NADPH+H resulting in the release of a NADP, a glutathione and a glutathioselenol. Glutathiolselenol can then be oxidize resulting in a a glutathiolselenol ion which can then interact with a water molecule resulting in a release of glutathion and selenium Glutathiolselenol can also react with NADPH and hydrogen ion resulting in a release of glutathione, NADP, a hydroxide molecule and a hydrogen selenide. This compound can react in a reversible reaction by being oxidized resulting in a hydrogen selenide ion . This compound can then be phosphorylated by interacting with an ATP and releasing a AMP, a phosphate and a selenophosphate.